One subsystem of Lactobacillus ruminis strain UBA626 (Tjmoutinho/Lactobacillus), a genome-scale metabolic model of Ligilactobacillus ruminis: 9 reactions and 8 genes.
The model file names no subsystems; reactions are grouped by the subsystem or pathway that their identifiers have in BiGG, VMH, KEGG or MetaCyc, so a group may be only a fragment of its pathway.

1. UTP:D-Tagatose 6-phosphate 1-phosphotransferase, EC 2.7.1.11
   UTP + D-Tagatose 6-phosphate <-> UDP + H+ + D-Tagatose 1,6-biphosphate  (cytosol)
   Genes: 1623_._17_._peg_._1613 or 1623_._17_._peg_._841

2. CTP:D-Tagatose 6-phosphate 1-phosphotransferase, EC 2.7.1.11
   CTP + D-Tagatose 6-phosphate <-> H+ + CDP + D-Tagatose 1,6-biphosphate  (cytosol)
   Genes: 1623_._17_._peg_._1613 or 1623_._17_._peg_._841

3. ATP:D-tagatose-6-phosphate 1-phosphotransferase, EC 2.7.1.11, 2.7.1.144, 2.7.1.56
   ATP + D-Tagatose 6-phosphate <-> ADP + H+ + D-Tagatose 1,6-biphosphate  (cytosol)
   Genes: 1623_._17_._peg_._1296 or (1623_._17_._peg_._1613 or 1623_._17_._peg_._841) or 1623_._17_._peg_._3

4. ITP:D-Tagatose 6-phosphate 1-phosphotransferase, EC 2.7.1.11
   ITP + D-Tagatose 6-phosphate <-> H+ + IDP + D-Tagatose 1,6-biphosphate  (cytosol)
   Genes: 1623_._17_._peg_._1613 or 1623_._17_._peg_._841

5. UDPglucose 4-epimerase, EC 5.1.3.2
   UDP-glucose <-> UDP-galactose  (cytosol)
   Genes: 1623_._17_._peg_._975

6. UDP-D-galactopyranose furanomutase, EC 5.4.99.9
   UDP-galactose <-> UDP-D-galacto-1,4-furanose  (cytosol)
   Genes: 1623_._17_._peg_._978

7. UTP:alpha-D-galactose-1-phosphate uridylyltransferase, EC 2.7.7.10
   UTP + D-Galactose 1-phosphate <-> PPi + UDP-galactose  (cytosol)
   Genes: 1623_._17_._peg_._4

8. sucrose glucohydrolase, EC 3.2.1.10, 3.2.1.20, 3.2.1.48
   H2O + Sucrose -> D-Glucose + D-Fructose  (cytosol)
   Genes: 1623_._17_._peg_._695

9. ATP:D-galactose 1-phosphotransferase, EC 2.7.1.6
   ATP + Galactose <-> ADP + H+ + D-Galactose 1-phosphate  (cytosol)
   Genes: 1623_._17_._peg_._3

Genes: 1623_._17_._peg_._1613, 1623_._17_._peg_._841, 1623_._17_._peg_._1296, 1623_._17_._peg_._3, 1623_._17_._peg_._975, 1623_._17_._peg_._695, 1623_._17_._peg_._978, 1623_._17_._peg_._4

Subsystem: Galactose metabolism